Path2Models BMID000000140551: Valine, leucine and isoleucine biosynthesis
Organism: Thermus scotoductus (strain ATCC 700910 / SA-01)
24 reactions and 22 genes.
The model assigns no subsystems; reactions are grouped by the KEGG pathway of their KEGG reaction, so a group may be only a fragment of its pathway. Arrows are two-way because the pipeline did not curate directions.

reaction | equation | compartment | EC | gene rule | PMID
R03898 | H2O + citraconate(2-) <=> D-erythro-3-methylmalate(2-) | intracellular | 4.2.1.35 | TSC_c07630 or TSC_c07650 | -
(2R,3S)-3-methylmalate:NAD+ oxidoreductase | NADH(2-) + CO(2) + 2-oxobutanoate <=> D-erythro-3-methylmalate(2-) + NAD(+) | intracellular | 1.1.1.85, 1.1.1.n5 | TSC_c07620 | -
3-Isopropylmalate:NAD+ oxidoreductase | H(+) + NADH(2-) + (2S)-2-isopropyl-3-oxosuccinate(2-) <=> NAD(+) + (2R,3S)-3-isopropylmalate(2-) | intracellular | 1.1.1.85 | TSC_c07620 or MetaCyc_GCD4_761_MONOMER | -
3-Isopropylmalate hydro-lyase | (2R,3S)-3-isopropylmalate(2-) <=> 2-isopropylmaleate(2-) + H2O | intracellular | 4.2.1.33 | TSC_c07630 or TSC_c07650 or MetaCyc_GCD4_762_MONOMER or MetaCyc_GCD4_763_MONOMER | -
2-Isopropylmalate hydro-lyase | (2S)-2-isopropylmalate(2-) <=> 2-isopropylmaleate(2-) + H2O | intracellular | 4.2.1.33 | TSC_c07630 or TSC_c07650 or MetaCyc_GCD4_762_MONOMER or MetaCyc_GCD4_763_MONOMER | -
L-leucine:NAD+ oxidoreductase (deaminating) | H(+) + NADH(2-) + NH4(+) + 4-methyl-2-oxopentanoate <=> L-leucine zwitterion + H2O + NAD(+) | intracellular | 1.4.1.9 | TSC_c06410 | -
L-Leucine:2-oxoglutarate aminotransferase | 4-methyl-2-oxopentanoate + L-glutamate <=> L-leucine zwitterion + 2-oxoglutarate | intracellular | 2.6.1.42, 2.6.1.6, 2.6.1.67 | TSC_c06410 or MetaCyc_GCD4_640_MONOMER | -
L-Valine:2-oxoglutarate aminotransferase | 3-methyl-2-oxobutanoate + L-glutamate <=> L-valine zwitterion + 2-oxoglutarate | intracellular | 2.6.1.42, 2.6.1.6 | TSC_c06410 or MetaCyc_GCD4_640_MONOMER | -
L-Isoleucine:2-oxoglutarate aminotransferase | 2-oxoglutarate + L-isoleucine zwitterion <=> (S)-3-methyl-2-oxovalerate + L-glutamate | intracellular | 2.6.1.42, 2.6.1.67 | TSC_c06410 or MetaCyc_GCD4_640_MONOMER | -
(R)-2,3-Dihydroxy-3-methylpentanoate hydro-lyase | H2O + (S)-3-methyl-2-oxovalerate <=> (2R,3R)-2,3-dihydroxy-3-methylpentanoate | intracellular | 4.2.1.9 | TSC_c07580 or MetaCyc_GCD4_757_MONOMER | -
(R)-2,3-Dihydroxy-3-methylpentanoate:NADP+ oxidoreductase (isomerizing) | H(+) + (R)-3-hydroxy-3-methyl-2-oxopentanoate + NADPH <=> (2R,3R)-2,3-dihydroxy-3-methylpentanoate + NADP(+) | intracellular | 1.1.1.86 | TSC_c08410 | -
(R)-2,3-Dihydroxy-3-methylbutanoate:NADP+ oxidoreductase (isomerizing) | H(+) + 3-hydroxy-3-methyl-2-oxobutanoate + NADPH <=> NADP(+) + 2,3-dihydroxy-3-methylbutanoate | intracellular | 1.1.1.86 | TSC_c08410 | -
2,3-Dihydroxy-3-methylbutanoate hydro-lyase | 2,3-dihydroxy-3-methylbutanoate <=> H2O + 3-methyl-2-oxobutanoate | intracellular | 4.2.1.9 | TSC_c07580 or MetaCyc_GCD4_757_MONOMER | -
acetyl-CoA:3-methyl-2-oxobutanoate C-acetyltransferase (thioester-hydrolysing, carboxymethyl-forming) | H2O + acetyl-CoA(4-) + 3-methyl-2-oxobutanoate <=> H(+) + CoA + (2S)-2-isopropylmalate(2-) | intracellular | 2.3.3.13, 4.1.3.12 | TSC_c08420 or TSC_c08430 or MetaCyc_GCD4_842_MONOMER or MetaCyc_GCD4_841_MONOMER | -
L-Valine:pyruvate aminotransferase | 3-methyl-2-oxobutanoate + L-alanine zwitterion <=> L-valine zwitterion + pyruvate | intracellular | 2.6.1.66 | TSC_c06410 or MetaCyc_GCD4_581_MONOMER | -
pyruvate:2-oxobutanoate acetaldehydetransferase (decarboxylating) | H(+) + 2-oxobutanoate + pyruvate <=> (S)-2-hydroxy-2-ethyl-3-oxobutanoate + CO(2) | intracellular | 2.2.1.6, 4.1.3.18 | TSC_c08390 or TSC_c08400 or MetaCyc_GCD4_838_MONOMER or MetaCyc_GCD4_839_MONOMER | -
(S)-2-Aceto-2-hydroxybutanoate:NADP+ oxidoreductase (isomerizing) | (S)-2-hydroxy-2-ethyl-3-oxobutanoate <=> (R)-3-hydroxy-3-methyl-2-oxopentanoate | intracellular | 1.1.1.86, 5.4.99.3 | TSC_c08410 | -
pyruvate:pyruvate acetaldehydetransferase (decarboxylating) | H(+) + 2 pyruvate <=> CO(2) + 2-acetyllactate | intracellular | 2.2.1.6, 4.1.3.18 | TSC_c08390 or TSC_c08400 or MetaCyc_GCD4_838_MONOMER or MetaCyc_GCD4_839_MONOMER | -
2-Acetolactate methylmutase | 3-hydroxy-3-methyl-2-oxobutanoate <=> 2-acetyllactate | intracellular | 1.1.1.86, 5.4.99.3 | TSC_c08410 | -
R01652 | H(+) + (2S)-2-isopropyl-3-oxosuccinate(2-) <=> CO(2) + 4-methyl-2-oxopentanoate | intracellular | 1.1.1.85 | TSC_c07620 | -
L-Valine:NAD+ oxidoreductase(deaminating) | H(+) + NADH(2-) + NH4(+) + 3-methyl-2-oxobutanoate <=> L-valine zwitterion + H2O + NAD(+) | intracellular | 1.4.1.23, 1.4.1.9 | TSC_c06410 | -
L-Isoleucine:NAD+ oxidoreductase(deaminating) | H2O + L-isoleucine zwitterion + NAD(+) <=> H(+) + NADH(2-) + NH4(+) + (S)-3-methyl-2-oxovalerate | intracellular | 1.4.1.9 | TSC_c06410 | -
L-threonine ammonia-lyase (2-oxobutanoate-forming) | NH4(+) + 2-oxobutanoate <=> L-threonine zwitterion | intracellular | 4.3.1.19 | TSC_c02820 or MetaCyc_GCD4_282_MONOMER | -
(R)-2-Methylmalate hydro-lyase | H2O + citraconate(2-) <=> D-citramalate(2-) | intracellular | 4.2.1.35 | TSC_c07630 or TSC_c07650 | -

Genes: TSC_c02820, MetaCyc_GCD4_282_MONOMER, TSC_c06410, MetaCyc_GCD4_640_MONOMER, TSC_c07630, TSC_c07650, TSC_c07620, TSC_c08410, MetaCyc_GCD4_762_MONOMER, MetaCyc_GCD4_763_MONOMER, MetaCyc_GCD4_761_MONOMER, TSC_c08420, TSC_c08430, MetaCyc_GCD4_842_MONOMER, MetaCyc_GCD4_841_MONOMER, TSC_c07580, MetaCyc_GCD4_757_MONOMER, TSC_c08390, TSC_c08400, MetaCyc_GCD4_838_MONOMER, MetaCyc_GCD4_839_MONOMER, MetaCyc_GCD4_581_MONOMER